# Cardiolipin Biosynthesis CL(16:1(9Z)/20:3(8Z,11Z,14Z)/20:3(8Z,11Z,14Z)/20:5(5Z,8Z,11Z,14Z,17Z)) (SMP0084359, PW085377)

Organism: Caenorhabditis elegans
Category: Metabolite Pathway / Metabolic

## Description
Cardiolipin (CL) is an important component of the inner mitochondrial membrane where it constitutes about 20% of the total lipid composition. It is essential for the optimal function of numerous enzymes that are involved in mitochondrial energy metabolism (Wikipedia). Cardiolipin biosynthesis occurs mainly in the mitochondria, but there also exists an alternative synthesis route for CDP-diacylglycerol that takes place in the endoplasmic reticulum. This second route may supplement this pathway. All membrane-localized enzymes are coloured dark green in the image. First, dihydroxyacetone phosphate (or glycerone phosphate) from glycolysis is used by the cytosolic enzyme glycerol-3-phosphate dehydrogenase [NAD(+)] to synthesize sn-glycerol 3-phosphate. Second, the mitochondrial outer membrane enzyme glycerol-3-phosphate acyltransferase esterifies an acyl-group to the sn-1 position of sn-glycerol 3-phosphate to form 1-acyl-sn-glycerol 3-phosphate (lysophosphatidic acid or LPA). Third, the enzyme 1-acyl-sn-glycerol-3-phosphate acyltransferase converts LPA into phosphatidic acid (PA or 1,2-diacyl-sn-glycerol 3-phosphate) by esterifying an acyl-group to the sn-2 position of the glycerol backbone. PA is then transferred to the inner mitochondrial membrane to continue cardiolipin synthesis. Fourth, magnesium-dependent phosphatidate cytidylyltransferase catalyzes the conversion of PA into CDP-diacylglycerol. Fifth, CDP-diacylglycerol--glycerol-3-phosphate 3-phosphatidyltransferase synthesizes phosphatidylglycerophosphate (PGP). Sixth, phosphatidylglycerophosphatase and protein-tyrosine phosphatase dephosphorylates PGP to form phosphatidylglycerol (PG). Last, cardiolipin synthase catalyzes the synthesis of cardiolipin by transferring a phosphatidyl group from a second CDP-diacylglycerol to PG.

## Reactions
1. NADH + Dihydroxyacetone phosphate + Hydrogen Ion => NAD + Glycerol 3-phosphate; catalysed by Glycerol-3-phosphate dehydrogenase [NAD(+)], cytoplasmic (gpdh-2)
2. Palmitoleyl-CoA + Glycerol 3-phosphate => Coenzyme A + LPA(16:1(9Z)/0:0); catalysed by Probable glycerol-3-phosphate acyltransferase, mitochondrial (acl-6)
3. LPA(16:1(9Z)/0:0) + Dihomo-gamma-Linolenoyl-CoA => Coenzyme A + PA(16:1(9Z)/20:3(8Z,11Z,14Z)); catalysed by Putative 1-acyl-sn-glycerol-3-phosphate acyltransferase acl-1 (acl-1)
4. Transport: PA(16:1(9Z)/20:3(8Z,11Z,14Z)) [Mitochondrial Outer Membrane] => PA(16:1(9Z)/20:3(8Z,11Z,14Z)) [Mitochondrial Inner Membrane]
5. Cytidine triphosphate + PA(16:1(9Z)/20:3(8Z,11Z,14Z)) => CDP-DG(16:1(9Z)/20:3(8Z,11Z,14Z)) + Pyrophosphate; catalysed by Phosphatidate cytidylyltransferase (cdgs-1); EC 2.7.7.41
6. CDP-DG(16:1(9Z)/20:3(8Z,11Z,14Z)) + Glycerol 3-phosphate => Cytidine monophosphate + PGP(16:1(9Z)/20:3(8Z,11Z,14Z)); catalysed by CDP-diacylglycerol--glycerol-3-phosphate 3-phosphatidyltransferase (pgs-1); EC 2.7.8.5
7. Water + PGP(16:1(9Z)/20:3(8Z,11Z,14Z)) => PG(16:1(9Z)/20:3(8Z,11Z,14Z)) + Phosphate; catalysed by Uncharacterized protein (F13D11.3)
8. PG(16:1(9Z)/20:3(8Z,11Z,14Z)) + CDP-DG(20:3(8Z,11Z,14Z)/20:5(5Z,8Z,11Z,14Z,17Z)) => Cytidine monophosphate + CL(16:1(9Z)/20:3(8Z,11Z,14Z)/20:3(8Z,11Z,14Z)/20:5(5Z,8Z,11Z,14Z,17Z)); catalysed by Probable cardiolipin synthase (CMP-forming) (crls-1)

## Linked pathways
Glycolysis via Dihydroxyacetone phosphate

## Proteins
Probable glycerol-3-phosphate dehydrogenase 2 (gpdh-2, P34517); Probable cardiolipin synthase (CMP-forming) (crls-1, O01916); Uncharacterized protein (F13D11.3, Q19388); CDP-diacylglycerol--glycerol-3-phosphate 3-phosphatidyltransferase (pgs-1, Q9BL79); Phosphatidate cytidylyltransferase (cdgs-1, P53439); Putative 1-acyl-sn-glycerol-3-phosphate acyltransferase acl-1 (acl-1, Q93841); Probable glycerol-3-phosphate acyltransferase, mitochondrial (acl-6, Q22949)

## Metabolites
CDP-DG(16:1(9Z)/20:3(8Z,11Z,14Z)); CDP-DG(20:3(8Z,11Z,14Z)/20:5(5Z,8Z,11Z,14Z,17Z)); CL(16:1(9Z)/20:3(8Z,11Z,14Z)/20:3(8Z,11Z,14Z)/20:5(5Z,8Z,11Z,14Z,17Z)); Coenzyme A; Cytidine monophosphate; Cytidine triphosphate; Dihomo-gamma-Linolenoyl-CoA; Dihydroxyacetone phosphate; Glycerol 3-phosphate; Hydrogen Ion; LPA(16:1(9Z)/0:0); NAD; NADH; PA(16:1(9Z)/20:3(8Z,11Z,14Z)); PG(16:1(9Z)/20:3(8Z,11Z,14Z)); PGP(16:1(9Z)/20:3(8Z,11Z,14Z)); Palmitoleyl-CoA; Phosphate; Pyrophosphate; Water

## References
PMID 22409430, PMID 28978773, PMID 26121959, PMID 7906398, PMID 9851916, PMID 24449268